One subsystem of AGORA2 Desulfovibrio desulfuricans subsp desulfuricans str ATCC 27774, a genome-scale metabolic model of Desulfovibrio desulfuricans subsp desulfuricans str ATCC 27774, version 2.01: 10 reactions and 12 genes.

1. ATP:2-deoxy-5-hydroxymethylcytidine-5-diphosphate phosphotransferase
   2-Deoxy-5-hydroxymethylcytidine-5-diphosphate + ATP <-> 2-Deoxy-5-hydroxymethylcytidine-5-triphosphate + ADP  (cytosol)
   Genes: WP_012624526.1

2. ATP:5-hydroxymethyldeoxycytidylate phosphotransferase
   2-Deoxy-5-hydroxymethylcytidine-5-diphosphate + ADP <-> 2-Deoxy-5-hydroxymethylcytidine 5-phosphate + ATP  (cytosol)
   Genes: WP_012623722.1

3. Cytidine Deaminase, EC 3.5.4.5
   Cytidine + Water + proton -> Ammonium + Uridine  (cytosol)
   Genes: WP_012625241.1 or DDES_RS11650

4. dCTP aminohydrolase (dUMP-forming)
   dCTP + 2 Water -> dUMP + Ammonium + Diphosphate  (cytosol)
   Genes: WP_012625241.1

5. 5-Nucleotidase (dUMP), EC 3.1.3.5, 3.1.3.89
   dUMP + Water -> Deoxyuridine + hydrogenphosphate  (cytosol)
   Genes: DDES_RS00710

6. Deoxycytidine Deaminase, EC 3.5.4.5
   Deoxycytidine + Water + proton -> Deoxyuridine + Ammonium  (cytosol)
   Genes: WP_012625241.1 or DDES_RS11650

7. NAD dependent dihydoorotic acid dehydrogenase
   (S)-dihydroorotate + Nicotinamide adenine dinucleotide -> proton + Nicotinamide adenine dinucleotide - reduced + Orotate  (cytosol)
   Genes: 525146.4.2571_10.peg or 525146.4.2573_11.peg

8. DUTP Diphosphatase, EC 3.6.1.-, 3.6.1.23, 3.6.1.9
   dUTP + Water -> dUMP + proton + Diphosphate  (cytosol)
   Genes: (WP_041724993.1 or DDES_RS10305) or (DDES_RS07450 or WP_012625044.1)

9. 5, 6-Dihydrouracil:NAD+ Oxidoreductase, EC 1.3.1.1
   5,6-dihydrouracil + Nicotinamide adenine dinucleotide -> proton + Nicotinamide adenine dinucleotide - reduced + uracil  (cytosol)
   Genes: WP_012623978.1

10. 5, 6-Dihydrothymine:NAD+ Oxidoreductase, EC 1.3.1.1
   proton + Nicotinamide adenine dinucleotide - reduced + Thymine -> 5,6-dihydrothymine + Nicotinamide adenine dinucleotide  (cytosol)
   Genes: WP_012623978.1

Subsystem: Pyrimidine catabolism